AGORA 1.03 Bacteroides sp. D20: genome-scale metabolic model of Bacteroides sp. D20
AGORA reconstructs the metabolism of human gut microbes semi-automatically (Magnusdottir et al. 2017, PMID 27893703).

The model has 1125 reactions, 1024 metabolites and 767 genes. Metabolites by compartment: cytosol 929, extracellular space 95.

Subsystems (reactions, genes):
- Glycerophospholipid metabolism: 122, 17
- Fatty acid synthesis: 117, 13
- Exchange/demand reaction: 108, 103
- Transport, extracellular: 91, 57
- Nucleotide interconversion: 63, 30
- Vitamin B12 metabolism: 31, 16
- Cell wall biosynthesis: 31, 19
- Folate metabolism: 30, 21
- Valine, leucine, and isoleucine metabolism: 27, 13
- Glycolysis/gluconeogenesis: 24, 31
- Glycine, serine, alanine, and threonine metabolism: 20, 22
- Pentose phosphate pathway: 20, 26
- Arginine and proline metabolism: 19, 18
- Citric acid cycle: 18, 17
- Peptide metabolism: 18, 5
- Biotin metabolism: 17, 9
- Starch and sucrose metabolism: 17, 35
- NAD metabolism: 16, 13
- Lipopolysaccharide biosynthesis: 16, 16
- Methionine and cysteine metabolism: 15, 15
- Pyrimidine synthesis: 15, 18
- Vitamin B6 metabolism: 14, 8
- Pentose and glucuronate interconversions: 14, 19
- Histidine metabolism: 14, 15
- Vitamin B2 metabolism: 13, 13
- Pyruvate metabolism: 12, 11
- Aminosugar metabolism: 12, 32
- Purine synthesis: 12, 12
- Purine catabolism: 11, 7
- Reactions with no subsystem: 11, 25
- Phenylalanine metabolism: 11, 11
- Fructose and mannose metabolism: 11, 12
- CoA synthesis: 10, 9
- Alanine and aspartate metabolism: 10, 18
- Tryptophan metabolism: 10, 10
- Terpenoid backbone biosynthesis: 10, 8
- Pyrimidine catabolism: 9, 7
- Lysine metabolism: 8, 7
- Thiamine metabolism: 8, 12
- Glutamate metabolism: 8, 10
- Plant polysaccharide degradation: 6, 6
- Glyoxylate and dicarboxylate metabolism: 6, 3
- Inositol phosphate metabolism: 5, 4
- Propanoate metabolism: 5, 6
- Urea cycle: 4, 3
- Ubiquinone and other terpenoid-quinone biosynthesis: 4, 3
- Heme synthesis: 4, 0
- Bile acid metabolism: 4, 1
- Tyrosine metabolism: 4, 3
- Unassigned: 4, 6
- Fatty acid oxidation: 3, 7
- Nucleotide salvage pathway: 3, 2
- Galactose metabolism: 3, 31
- Others: 3, 2
- Miscellaneous: 2, 1
- Butanoate metabolism: 2, 2
- Nitrogen metabolism: 2, 4
- Cholesterol metabolism: 2, 2
- Nucleotide sugar metabolism: 2, 3
- tRNA Charging: 2, 1
- Sulfur metabolism: 2, 3
- ROS detoxification: 2, 3
- Aminobenzoate degradation: 1, 3
- Tropane, piperidine and pyridine alkaloid biosynthesis: 1, 0
- Methane metabolism: 1, 0
- Glutathione metabolism: 1, 5
- beta-Alanine metabolism: 1, 1
- Benzoate degradation: 1, 1
- Tetrahydrobiopterin metabolism: 1, 1
- Squalene and cholesterol synthesis: 1, 1

Biomass reaction biomass525: 0.0078094 acyl carrier protein + 0.092476 Peptidoglycan polymer (n subunits) + 0.50006 L-alanine + 0.0078094 S-Adenosyl-L-methionine + 0.28827 L-argininium(1+) + 0.23468 L-asparagine + 0.23468 L-aspartate(1-) + 40.1701 ATP + 0.0078094 calcium(2+) + 0.0078094 Chloride + 0.0078094 Coenzyme A + 0.0078094 Co2+ + 0.12988 CTP + 0.0078094 Cu2+ + 0.08898 L-cysteine + 0.011747 dATP + 0.011747 dCTP + 0.011747 dGTP + DNA replication + 0.011747 dTTP + 0.0078094 Flavin adenine dinucleotide oxidized + 0.0078094 Fe2+ + 0.0078094 Fe3+ + 0.25601 L-glutamine + 0.25601 L-glutamate(1-) + 0.5958 Glycine + 0.2091 GTP + 34.7965 Water + 0.092623 L-histidine + 0.28255 L-isoleucine + 0.0078094 potassium + 0.43866 L-leucine + 0.33355 L-lysinium(1+) + 0.14934 L-methionine + 0.0078094 magnesium + 0.0078094 Mn2+ + 0.0078094 Nicotinamide adenine dinucleotide + 0.0078094 Nicotinamide adenine dinucleotide phosphate + 0.18056 L-phenylalanine + 0.21543 L-proline + Protein biosynthesis + 0.0078094 Pyridoxal 5-phosphate + 0.0078094 Riboflavin + RNA transcription + 0.2097 L-serine + 0.0078094 sulfate + 0.24665 L-threonine + 0.055157 L-tryptophan + 0.13425 L-tyrosine + 0.092476 Undecaprenyl diphosphate + 0.14027 UTP + 0.4116 L-valine + 0.0078094 Zinc => 0.092476 Peptidoglycan polymer (n-1 subunits) + 40 ADP + 0.0078094 apoprotein + Produced biomass + 40 proton + 39.9922 hydrogenphosphate + 0.6024 Diphosphate